Organism: Saccharomyces cerevisiae
Category: Metabolite Pathway / Metabolic

Steps
1. Hydrogen Ion + Glycerone phosphate + NADPH => NADP + Glycerol 3-phosphate
2. (2E)-Hexadecenoyl-CoA + Glycerol 3-phosphate => Coenzyme A + 1-palmitoylglycerol 3-phosphate; catalyst: Glycerol-3-phosphate O-acyltransferase (GPT2, SCT1)
3. Palmityl-CoA + 1-palmitoylglycerol 3-phosphate => Coenzyme A + PA(10:0/10:0); catalyst: oleoyl-CoA: lysophosphatidate acyltransferase (LOA1, ALE1, TGL4, SLC1, TGL5)
4. Transport: PA(10:0/10:0) [Mitochondrial Outer Membrane] => PA(10:0/10:0) [Inner Membrane]; transporter: Ups1/Mdm35p heterodimer (UPS1, MDM35)
5. Transport: PA(10:0/10:0) [Endoplasmic Reticulum] => PA(10:0/10:0) [Mitochondrial Outer Membrane]; transporter: ERMES COMPLEX (MMM1, MDM12, MDM10, MDM34)
6. Cytidine triphosphate + Hydrogen Ion + PA(10:0/10:0) => CDP-DG(10:0/10:0) + Pyrophosphate; catalyst: Phosphatidate cytidylyltransferase (CDS1, TAM41); EC 2.7.7.41
7. CDP-DG(10:0/10:0) + Glycerol 3-phosphate => Cytidine monophosphate + PGP(10:0/10:0) + Hydrogen Ion; catalyst: CDP-diacylglycerol--glycerol-3-phosphate 3-phosphatidyltransferase (PGS1); EC 2.7.8.5
8. PGP(10:0/10:0) + Water => PG(10:0/10:0) + Phosphate; catalyst: Phosphatidylglycerophosphatase GEP4, mitochondrial (GEP4); EC 3.1.3.27
9. PG(10:0/10:0) + CDP-DG(22:0/22:1(9Z)) => Cytidine monophosphate + Hydrogen Ion + CL(10:0/10:0/22:0/22:1(9Z)); catalyst: Cardiolipin synthase (CMP-forming) (CRD1); EC 2.7.8.41
10. CL(10:0/10:0/22:0/22:1(9Z)) => CL(10:0/10:0/22:0/22:1(9Z)) (the change is not specified)
11. CL(10:0/10:0/22:0/22:1(9Z)) => 1-MLCL(0:0/10:0/10:0/22:0); catalyst: lipase Cldp1 (CENPK1137D_3078)
12. 1-MLCL(0:0/10:0/10:0/22:0) => 2-MLCL(10:0/10:0/22:0/0:0)
13. 2-MLCL(10:0/10:0/22:0/0:0) => 2-MLCL(10:0/10:0/22:0/0:0) (the change is not specified)
14. 2-MLCL(10:0/10:0/22:0/0:0) => CL(10:0/10:0/22:0/22:1(9Z)); catalyst: transacylase Taz1p (CENPK1137D_1833)

Proteins
Glycerol-3-phosphate O-acyltransferase 2 (GPT2, P36148); Glycerol-3-phosphate O-acyltransferase 1 (SCT1, P32784); acyl-CoA:lyso-phospholipid acyltransferase (ALE1, Q08548); Probable 1-acyl-sn-glycerol-3-phosphate acyltransferase (SLC1, P33333); Lipase 4 (TGL4, P36165); Lysophosphatidic acid:oleoyl-CoA acyltransferase 1 (LOA1, Q06508); Lipase 5 (TGL5, Q12043); CDP-diacylglycerol--glycerol-3-phosphate 3-phosphatidyltransferase (PGS1, P25578); Phosphatidate cytidylyltransferase, mitochondrial (TAM41, P53230); Phosphatidylglycerophosphatase GEP4, mitochondrial (GEP4, P38812); Protein UPS1, mitochondrial (UPS1, Q05776); Mitochondrial distribution and morphology protein 34 (MDM34, P53083); Phosphatidate cytidylyltransferase (CDS1, P38221); Mitochondrial distribution and morphology protein 35 (MDM35, O60200); Maintenance of mitochondrial morphology protein 1 (MMM1, P41800); Mitochondrial distribution and morphology protein 10 (MDM10, P18409); Mitochondrial distribution and morphology protein 12 (MDM12, Q92328); Cardiolipin synthase (CMP-forming) (CRD1, Q07560); lipase Cldp1 (CENPK1137D_3078, N1P9W4); transacylase Taz1p (CENPK1137D_1833, N1NWI7)

Metabolites
(2E)-Hexadecenoyl-CoA; 1-MLCL(0:0/10:0/10:0/22:0); 1-palmitoylglycerol 3-phosphate; 2-MLCL(10:0/10:0/22:0/0:0); CDP-DG(10:0/10:0); CDP-DG(22:0/22:1(9Z)); CL(10:0/10:0/22:0/22:1(9Z)); Coenzyme A; Cytidine monophosphate; Cytidine triphosphate; Glycerol 3-phosphate; Glycerone phosphate; Hydrogen Ion; NADP; NADPH; PA(10:0/10:0); PG(10:0/10:0); PGP(10:0/10:0); Palmityl-CoA; Phosphate; Pyrophosphate; Water

Description
The biosynthesis of cardiolipin (CL) begins in the endoplasmic reticulum. Glycerone phosphate interacts with an NADPH resulting in the release of NADP and glycerol 3-phosphate. Glycerol 3-phosphate reacts with glycerol-3-phosphate O-acyltransferase resulting in the release of 1-acyl-sn-glycerol 3-phosphate (lysophosphatidic acid or LysoPA). The resulting compound reacts with an acyl-CoA via lysophosphatidate acyltransferase, resulting in the release of a phosphatidic acid (PA or 1,2-diacyl-sn-glycerol 3-phosphate). Phosphatidic acid is transported to the mitochondrial outer membrane. Once in, it gets transported into the mitochondrial inner membrane. The phosphatidic acid reacts with cytidine triphosphate through a phosphatidate cytidyltransferase resulting in the release of a CDP-diacylglycerol (CDP-DG). The resulting compound reacts with a glycerol 3-phosphate through a CDP-diacylglycerol-glycerol-3-phosphate 3-phosphatidyltransferase resulting in the release of cytidine monophosphate and phosphatidylglycerophosphate (PGP). PGP reacts with phosphatidylglycerophosphatase GEP4 resulting in the release of phosphatidylglycerol (PG). PG reacts with a CDP-DG through a cardiolipin synthase resulting in the release of CL and cytidine monophosphate. Cardiolipin remodelling begins with the removal of an acyl chain to form 1-monolysocardiolipin (1-MLCL) via the lipase Cld1p. This is followed by the enzyme Taz1p transferring an acyl chain from a phospholipid (e.g. phosphatidylcholine) to reform cardiolipin.

References
PMID 8196651, PMID 7961476, PMID 15210723, PMID 7476212, PMID 8789261, PMID 9169874, PMID 11544256, PMID 8196765, PMID 24374639, PMID 7608137, PMID 1332308, PMID 8972579, PMID 8203164

Pathway: Cardiolipin Biosynthesis CL(10:0/10:0/22:0/22:1(9Z)) (SMP0002865, PW003663)